# Metabolic pathways - Thalassovita mediterranea (part 5 of 6)
KEGG pathway tmd01100
Organism: Thalassovita mediterranea (Prokaryotes > Bacteria > Alphaproteobacteria > Thalassovita)
The steps and any description are KEGG's general ones. This genome's genes are matched to them by orthology.

Further reactions:
Malonyl-[acyl-carrier protein] + Hexadecanoyl-[acp] <=> 3-Oxostearoyl-[acp]. Hexadecanoyl-[acp] + Malonyl-[acyl-carrier protein] <=> 3-Oxostearoyl-[acp] + Acyl-carrier protein + CO2 (R07762, EC 2.3.1.179). Catalysed by 3-oxoacyl-[acyl-carrier-protein] synthase II: fabF.
3-Oxostearoyl-[acp] <=> (3R)-3-Hydroxyoctadecanoyl-[acyl-carrier protein]. 3-Oxostearoyl-[acp] + NADPH + H+ <=> (3R)-3-Hydroxyoctadecanoyl-[acyl-carrier protein] + NADP+ (R07763, EC 1.1.1.100). Catalysed by 3-oxoacyl-[acyl-carrier protein] reductase: KUV46_06360, KUV46_11230, KUV46_11265, fabG.
(2E)-Octadecenoyl-[acp] <=> Octadecanoyl-[acyl-carrier protein]. (2E)-Octadecenoyl-[acp] + NADH + H+ <=> Octadecanoyl-[acyl-carrier protein] + NAD+ (R07765, EC 1.3.1.9). Catalysed by enoyl-[acyl-carrier protein] reductase I: KUV46_07075; enoyl-[acyl-carrier protein] reductase II: KUV46_08475.
Retinol <=> Retinal. Retinol + NAD+ <=> Retinal + NADH + H+ (R02124, EC 1.1.1.1). Catalysed by S-(hydroxymethyl)glutathione dehydrogenase / alcohol dehydrogenase: KUV46_03450, KUV46_11410.
CoA <=> Acyl-carrier protein. CoA + Apo-[acyl-carrier protein] <=> Adenosine 3',5'-bisphosphate + Acyl-carrier protein (R01625, EC 2.7.8.7, 2.7.8.-). Catalysed by holo-[acyl-carrier protein] synthase: acpS (KUV46_12680); 4'-phosphopantetheinyl transferase: KUV46_10280.
Pantetheine 4'-phosphate <=> Dephospho-CoA. Dephospho-CoA + H2O <=> Pantetheine 4'-phosphate + AMP (R03036, EC 3.6.1.9). Catalysed by nucleoside triphosphate diphosphatase: mazG (KUV46_12940).
Acetoacetyl-CoA <=> Acetoacetate. Succinyl-CoA + Acetoacetate <=> Succinate + Acetoacetyl-CoA (R00410, EC 2.8.3.5). Catalysed by 3-oxoacid CoA-transferase subunit A: KUV46_12280; 3-oxoacid CoA-transferase subunit B: KUV46_12275.
Acetoacetyl-CoA <=> (S)-3-Hydroxybutanoyl-CoA. (S)-3-Hydroxybutanoyl-CoA + NADP+ <=> Acetoacetyl-CoA + NADPH + H+ (R01976, EC 1.1.1.157). Catalysed by 3-hydroxybutyryl-CoA dehydrogenase: KUV46_04935.
(S)-3-Hydroxybutanoyl-CoA <=> (R)-3-Hydroxybutanoyl-CoA (R03276, EC 5.1.2.3). Catalysed by 3-hydroxyacyl-CoA dehydrogenase / enoyl-CoA hydratase / 3-hydroxybutyryl-CoA epimerase: KUV46_03020, KUV46_04255.
(R)-3-Hydroxybutanoyl-CoA <=> Poly-beta-hydroxybutyrate. n (R)-3-Hydroxybutanoyl-CoA <=> Poly-beta-hydroxybutyrate + n CoA (R04254, EC 2.3.1.304). Catalysed by poly[(R)-3-hydroxyalkanoate] polymerase subunit PhaC: phaC (KUV46_13805).
Poly-beta-hydroxybutyrate <=> (R)-3-((R)-3-Hydroxybutanoyloxy)butanoate. Poly-beta-hydroxybutyrate + H2O <=> Poly[(R)-3-hydroxybutanoate]x + (R)-3-((R)-3-Hydroxybutanoyloxy)butanoate (R05118, EC 3.1.1.75). Catalysed by poly(3-hydroxybutyrate) depolymerase: phaZ (KUV46_04465).
L-Glutamate <=> L-Glutamine. L-Glutamine + H2O <=> L-Glutamate + Ammonia (R00256, EC 3.5.1.2, 6.3.5.5). Catalysed by carbamoyl-phosphate synthase large subunit: carB; carbamoyl-phosphate synthase small subunit: carA; phosphoribosylformylglycinamidine synthase subunit PurQ / glutaminase: purQ.
L-Glutamate <=> D-Glutamate (R00260, EC 5.1.1.3). Catalysed by glutamate racemase: murI (KUV46_06805).
2-Oxoglutarate <=> L-Glutamate. 2 L-Glutamate + NADP+ <=> L-Glutamine + 2-Oxoglutarate + NADPH + H+ (R00114, EC 1.4.1.13). Catalysed by glutamate synthase (NADPH) large chain: gltB; glutamate synthase (NADPH) small chain: KUV46_08145.
L-Glutamate <=> (S)-1-Pyrroline-5-carboxylate. (S)-1-Pyrroline-5-carboxylate + NAD+ + 2 H2O <=> L-Glutamate + NADH + H+ (R00707, EC 1.2.1.88). Catalysed by RHH-type transcriptional regulator, proline utilization regulon repressor / proline dehydrogenase / delta 1-pyrroline-5-carboxylate dehydrogenase: putA.
2-Oxoglutarate <=> L-Glutamate. L-Glutamate + NAD+ + H2O <=> 2-Oxoglutarate + Ammonia + NADH + H+ (R00243, EC 1.4.1.2). Catalysed by glutamate dehydrogenase: KUV46_03550.
(4R)-4-Hydroxy-2-oxoglutarate <=> L-erythro-4-Hydroxyglutamate. L-erythro-4-Hydroxyglutamate + 2-Oxoglutarate <=> (4R)-4-Hydroxy-2-oxoglutarate + L-Glutamate (R05052, EC 2.6.1.1). Catalysed by aspartate aminotransferase: KUV46_04370.
L-erythro-4-Hydroxyglutamate <=> L-1-Pyrroline-3-hydroxy-5-carboxylate. L-1-Pyrroline-3-hydroxy-5-carboxylate + NAD+ + 2 H2O <=> L-erythro-4-Hydroxyglutamate + NADH + H+ (R04444, EC 1.2.1.88). Catalysed by RHH-type transcriptional regulator, proline utilization regulon repressor / proline dehydrogenase / delta 1-pyrroline-5-carboxylate dehydrogenase: putA.
L-erythro-4-Hydroxyglutamate <=> L-1-Pyrroline-3-hydroxy-5-carboxylate. L-1-Pyrroline-3-hydroxy-5-carboxylate + NADP+ + 2 H2O <=> L-erythro-4-Hydroxyglutamate + NADPH + H+ (R04445, EC 1.2.1.88). Catalysed by RHH-type transcriptional regulator, proline utilization regulon repressor / proline dehydrogenase / delta 1-pyrroline-5-carboxylate dehydrogenase: putA.
L-erythro-4-Hydroxyglutamate <=> L-4-Hydroxyglutamate semialdehyde. L-erythro-4-Hydroxyglutamate + NADH + H+ <=> L-4-Hydroxyglutamate semialdehyde + NAD+ + H2O (R05051, EC 1.2.1.88). Catalysed by RHH-type transcriptional regulator, proline utilization regulon repressor / proline dehydrogenase / delta 1-pyrroline-5-carboxylate dehydrogenase: putA.
(4R)-4-Hydroxy-2-oxoglutarate <=> L-erythro-4-Hydroxyglutamate. D-Aspartate + (4R)-4-Hydroxy-2-oxoglutarate <=> Oxaloacetate + L-erythro-4-Hydroxyglutamate (R05053, EC 2.6.1.21). Catalysed by D-alanine transaminase: KUV46_08225.
Glycine <=> L-Threonine. L-Threonine <=> Glycine + Acetaldehyde (R00751, EC 4.1.2.48). Catalysed by threonine aldolase: KUV46_04400.
L-Aspartate <=> D-Aspartate (R00491, EC 5.1.1.13). Catalysed by aspartate racemase: KUV46_04110.
Pyruvate <=> (S)-Lactate. (S)-Lactate + 2 Ferricytochrome c <=> Pyruvate + 2 Ferrocytochrome c + 2 H+ (R00196, EC 1.1.2.3). Catalysed by L-lactate dehydrogenase (cytochrome): KUV46_02455.
Acetate <=> Acetyl adenylate. ATP + Acetate <=> Diphosphate + Acetyl adenylate (R00316, EC 6.2.1.1). Catalysed by acetyl-CoA synthetase: acs.
Acetyl adenylate <=> Acetyl-CoA. Acetyl adenylate + CoA <=> AMP + Acetyl-CoA (R00236, EC 6.2.1.1). Catalysed by acetyl-CoA synthetase: acs.
Acetaldehyde <=> Acetate. Acetaldehyde + NAD+ + H2O <=> Acetate + NADH + H+ (R00710, EC 1.2.1.3). Catalysed by aldehyde dehydrogenase (NAD+): KUV46_03595.
Acetaldehyde <=> Acetate. Acetaldehyde + NADP+ + H2O <=> Acetate + NADPH + H+ (R00711, EC 1.2.1.-). Catalysed by aldehyde dehydrogenase: KUV46_02935.
alpha-D-Ribose 1,2-cyclic phosphate 5-phosphate <=> D-Ribose 1,5-bisphosphate. alpha-D-Ribose 1,2-cyclic phosphate 5-phosphate + H2O <=> D-Ribose 1,5-bisphosphate (R10205, EC 3.1.4.55). Catalysed by phosphoribosyl 1,2-cyclic phosphate phosphodiesterase: KUV46_12945.
Pyruvate <=> Acetyl-CoA. Pyruvate + CoA + NAD+ <=> Acetyl-CoA + CO2 + NADH + H+ (R00209, EC 1.2.1.104). Catalysed by pyruvate dehydrogenase E1 component subunit alpha: pdhA (KUV46_13455); pyruvate dehydrogenase E1 component subunit beta: KUV46_13450; pyruvate dehydrogenase E1 component: KUV46_00540; dihydrolipoyl dehydrogenase: lpdA, KUV46_06795; pyruvate dehydrogenase E2 component (dihydrolipoyllysine-residue acetyltransferase): KUV46_13440.
Pyruvate <=> L-Cysteine. L-Cysteine + H2O <=> Hydrogen sulfide + Pyruvate + Ammonia (R00782, EC 4.4.1.1, 4.4.1.13). Catalysed by cystathionine gamma-lyase: KUV46_06395; cysteine-S-conjugate beta-lyase: metC.
L-Cystine <=> Thiocysteine. L-Cystine + H2O <=> Pyruvate + Ammonia + Thiocysteine (R02408, EC 4.4.1.1, 4.4.1.13). Catalysed by cystathionine gamma-lyase: KUV46_06395; cysteine-S-conjugate beta-lyase: metC.
L-Cysteate <=> 3-Sulfopyruvate. L-Cysteate + 2-Oxoglutarate <=> 3-Sulfopyruvate + L-Glutamate (R02433, EC 2.6.1.1). Catalysed by aspartate aminotransferase: KUV46_04370.
Pyruvate <=> D-Alanine. D-Alanine + 2-Oxoglutarate <=> Pyruvate + D-Glutamate (R01148, EC 2.6.1.21). Catalysed by D-alanine transaminase: KUV46_08225.
D-Alanine <=> D-Alanyl-D-alanine. ATP + 2 D-Alanine <=> ADP + Orthophosphate + D-Alanyl-D-alanine (R01150, EC 6.3.2.4). Catalysed by D-alanine-D-alanine ligase: KUV46_02120.
Pyruvate <=> D-Alanine. D-Amino acid + Pyruvate <=> 2-Oxo acid + D-Alanine (R01344, EC 2.6.1.21). Catalysed by D-alanine transaminase: KUV46_08225.
Pyruvate <=> Mercaptopyruvate. Mercaptopyruvate + Thioredoxin <=> Hydrogen sulfide + Pyruvate + Thioredoxin disulfide (R03105, EC 2.8.1.2). Catalysed by thiosulfate/3-mercaptopyruvate sulfurtransferase: KUV46_13105.
3-Sulfinylpyruvate <=> 3-Sulfino-L-alanine. 3-Sulfino-L-alanine + 2-Oxoglutarate <=> 3-Sulfinylpyruvate + L-Glutamate (R02619, EC 2.6.1.1). Catalysed by aspartate aminotransferase: KUV46_04370.
L-Cysteine + [Enzyme]-cysteine <=> [Enzyme]-S-sulfanylcysteine. [Enzyme]-cysteine + L-Cysteine <=> [Enzyme]-S-sulfanylcysteine + L-Alanine (R07460, EC 2.8.1.7). Catalysed by cysteine desulfurase: KUV46_13310.
Mercaptopyruvate <=> L-Cysteine. L-Cysteine + 2-Oxoglutarate <=> Mercaptopyruvate + Glutamate (R00896, EC 2.6.1.1). Catalysed by aspartate aminotransferase: KUV46_04370.
Phosphoenolpyruvate <=> Pyruvate. Nucleoside triphosphate + Pyruvate <=> NDP + Phosphoenolpyruvate (R02320, EC 2.7.1.40). Catalysed by pyruvate kinase: pyk.
Oxaloacetate <=> L-Aspartate. L-Aspartate + H2O + Oxygen <=> Oxaloacetate + Ammonia + Hydrogen peroxide (R00357, EC 1.4.3.16). Catalysed by L-aspartate oxidase: KUV46_01075.
Glyoxylate <=> Glycolate. Glycolate + NAD+ <=> Glyoxylate + NADH + H+ (R00717, EC 1.1.1.26). Catalysed by glyoxylate reductase: KUV46_07060.
2-Oxoglutarate <=> Succinyl-CoA. 2-Oxoglutarate + CoA + NAD+ <=> Succinyl-CoA + CO2 + NADH + H+ (R08549, EC 1.2.1.105). Catalysed by 2-oxoglutarate dehydrogenase E1 component: KUV46_05550; dihydrolipoyl dehydrogenase: lpdA, KUV46_06795; 2-oxoglutarate dehydrogenase E2 component (dihydrolipoamide succinyltransferase): odhB.
D-Glutamate <=> D-Glutamine. D-Glutamine + H2O <=> D-Glutamate + Ammonia (R01579, EC 3.5.1.2). Catalysed by phosphoribosylformylglycinamidine synthase subunit PurQ / glutaminase: purQ.
4-Hydroxybutanoic acid <=> Succinate semialdehyde. 4-Hydroxybutanoic acid + NAD+ <=> Succinate semialdehyde + NADH + H+ (R01644, EC 1.1.1.61). Catalysed by 4-hydroxybutyrate dehydrogenase: KUV46_07845.
2-Methylpropanoyl-CoA <=> 2-Methylprop-2-enoyl-CoA. 2-Methylpropanoyl-CoA + Acceptor <=> 2-Methylprop-2-enoyl-CoA + Reduced acceptor (R02661, EC 1.3.8.7). Catalysed by acyl-CoA dehydrogenase: KUV46_01295, KUV46_03185, KUV46_09665, KUV46_10335, KUV46_11345, KUV46_11875, KUV46_12540, KUV46_14370.
2-Methylprop-2-enoyl-CoA <=> (S)-3-Hydroxyisobutyryl-CoA. 2-Methylprop-2-enoyl-CoA + H2O <=> (S)-3-Hydroxyisobutyryl-CoA (R04224, EC 4.2.1.17). Catalysed by enoyl-CoA hydratase: KUV46_03700; 3-hydroxyacyl-CoA dehydrogenase / enoyl-CoA hydratase / 3-hydroxybutyryl-CoA epimerase: KUV46_03020, KUV46_04255.
(S)-3-Hydroxyisobutyrate <=> (S)-Methylmalonate semialdehyde. (S)-3-Hydroxyisobutyrate + NAD+ <=> (S)-Methylmalonate semialdehyde + NADH + H+ (R05066, EC 1.1.1.31). Catalysed by 3-hydroxyisobutyrate dehydrogenase: mmsB (KUV46_10255).
(S)-Methylmalonate semialdehyde <=> Propanoyl-CoA. (S)-Methylmalonate semialdehyde + CoA + NAD+ <=> Propanoyl-CoA + CO2 + NADH + H+ (R00935, EC 1.2.1.27). Catalysed by malonate-semialdehyde dehydrogenase (acetylating) / methylmalonate-semialdehyde dehydrogenase: KUV46_10235.
(S)-Methylmalonate semialdehyde <=> Methylmalonate. (S)-Methylmalonate semialdehyde + NAD+ + H2O <=> Methylmalonate + NADH + H+ (R03869, EC 1.2.1.3). Catalysed by aldehyde dehydrogenase (NAD+): KUV46_03595.
Phenylpyruvate <=> 2-Hydroxyphenylacetate. Phenylpyruvate + Oxygen <=> 2-Hydroxyphenylacetate + CO2 (R01372, EC 1.13.11.27). Catalysed by 4-hydroxyphenylpyruvate dioxygenase: hppD.
D-Phenylalanine <=> Phenylpyruvate. D-Phenylalanine + 2-Oxoglutarate <=> Phenylpyruvate + D-Glutamate (R01582, EC 2.6.1.21). Catalysed by D-alanine transaminase: KUV46_08225.
2-Phenylacetamide <=> Phenylacetic acid. 2-Phenylacetamide + H2O <=> Phenylacetic acid + Ammonia (R02540, EC 3.5.1.4). Catalysed by amidase: KUV46_15215.
L-Phenylalanine <=> 2-Phenylacetamide. L-Phenylalanine + Oxygen <=> 2-Phenylacetamide + CO2 (R00698, EC 1.11.1.21). Catalysed by catalase-peroxidase: katG (KUV46_12160).
L-Phenylalanine <=> Phenethylamine. L-Phenylalanine <=> Phenethylamine + CO2 (R00699, EC 4.1.1.28). Catalysed by aromatic-L-amino-acid/L-tryptophan decarboxylase: KUV46_14135.
L-Phenylalanine <=> L-Tyrosine. Tetrahydrobiopterin + L-Phenylalanine + Oxygen <=> Dihydrobiopterin + L-Tyrosine + H2O (R01795, EC 1.14.16.1). Catalysed by phenylalanine-4-hydroxylase: phhA (KUV46_15295).
Ferulate <=> Feruloyl-CoA. Ferulate + CoA + ATP <=> Feruloyl-CoA + Products of ATP breakdown (R05744, EC 6.2.1.34). Catalysed by trans-feruloyl-CoA synthase: KUV46_07295, KUV46_09790.
4-Coumaryl alcohol <=> p-Hydroxyphenyl lignin (R04007, EC 1.11.1.21). Catalysed by catalase-peroxidase: katG.
Coniferyl alcohol <=> Guaiacyl lignin (R02596, EC 1.11.1.21). Catalysed by catalase-peroxidase: katG.
Sinapyl alcohol <=> Syringyl lignin (R03919, EC 1.11.1.21). Catalysed by catalase-peroxidase: katG.
Itaconate <=> Itaconyl-CoA. ATP + Itaconate + CoA <=> ADP + Orthophosphate + Itaconyl-CoA (R02404, EC 6.2.1.5). Catalysed by succinyl-CoA synthetase alpha subunit: sucD; succinyl-CoA synthetase beta subunit: sucC.
GTP <=> GMP. GTP + H2O <=> GMP + Diphosphate (R00426, EC 3.6.1.9). Catalysed by nucleoside triphosphate diphosphatase: mazG.
GTP <=> Guanosine 3'-diphosphate 5'-triphosphate. ATP + GTP <=> AMP + Guanosine 3'-diphosphate 5'-triphosphate (R00429, EC 2.7.6.5). Catalysed by GTP diphosphokinase / guanosine-3',5'-bis(diphosphate) 3'-diphosphatase: KUV46_12670.
Guanosine 3'-diphosphate 5'-triphosphate <=> Guanosine 3',5'-bis(diphosphate). Guanosine 3'-diphosphate 5'-triphosphate + H2O <=> Guanosine 3',5'-bis(diphosphate) + Orthophosphate (R03409, EC 3.6.1.11, 3.6.1.40). Catalysed by exopolyphosphatase / guanosine-5'-triphosphate,3'-diphosphate pyrophosphatase: KUV46_14480, KUV46_15275.
Guanosine 3',5'-bis(diphosphate) <=> GDP. Guanosine 3',5'-bis(diphosphate) + H2O <=> GDP + Diphosphate (R00336, EC 3.1.7.2). Catalysed by GTP diphosphokinase / guanosine-3',5'-bis(diphosphate) 3'-diphosphatase: KUV46_12670.
GDP <=> GTP. GTP + Pyruvate <=> GDP + Phosphoenolpyruvate (R00430, EC 2.7.1.40). Catalysed by pyruvate kinase: pyk.
Guanine <=> GMP. GMP + Diphosphate <=> Guanine + 5-Phospho-alpha-D-ribose 1-diphosphate (R01229, EC 2.4.2.8). Catalysed by hypoxanthine phosphoribosyltransferase: KUV46_05485.
Xanthine <=> Xanthosine 5'-phosphate. Xanthosine 5'-phosphate + Diphosphate <=> Xanthine + 5-Phospho-alpha-D-ribose 1-diphosphate (R02142, EC 2.4.2.8). Catalysed by hypoxanthine phosphoribosyltransferase: KUV46_05485.
Xanthosine 5'-phosphate <=> Xanthosine. Xanthosine 5'-phosphate + H2O <=> Xanthosine + Orthophosphate (R02719, EC 3.1.3.5). Catalysed by 5'/3'-nucleotidase: surE.
dGTP <=> dGMP. dGTP + H2O <=> dGMP + Diphosphate (R01855, EC 3.6.1.-). Catalysed by XTP/dITP diphosphohydrolase: rdgB (KUV46_09825).
dGTP <=> Deoxyguanosine. dGTP + H2O <=> Deoxyguanosine + Triphosphate (R01856, EC 3.1.5.1). Catalysed by dGTPase: KUV46_14245.
Deoxyguanosine <=> dGMP. dGMP + H2O <=> Deoxyguanosine + Orthophosphate (R01968, EC 3.1.3.5, 3.1.3.89). Catalysed by 5'/3'-nucleotidase: surE; 5'-nucleotidase: KUV46_09680.
Dihydrofolate <=> Folate. Dihydrofolate + NAD+ <=> Folate + NADH + H+ (R02235, EC 1.5.1.3). Catalysed by dihydrofolate reductase: KUV46_02720.
Folate <=> Tetrahydrofolate. Tetrahydrofolate + 2 NAD+ <=> Folate + 2 NADH + 2 H+ (R00937, EC 1.5.1.3). Catalysed by dihydrofolate reductase: KUV46_02720.
Folinic acid <=> 5,10-Methenyltetrahydrofolate. ATP + Folinic acid + H+ <=> ADP + Orthophosphate + 5,10-Methenyltetrahydrofolate (R02301, EC 6.3.3.2). Catalysed by 5-formyltetrahydrofolate cyclo-ligase: KUV46_05960.
Tetrahydrofolate <=> 10-Formyltetrahydrofolate. L-Methionyl-tRNA + 10-Formyltetrahydrofolate <=> Tetrahydrofolate + N-Formylmethionyl-tRNA (R03940, EC 2.1.2.9). Catalysed by methionyl-tRNA formyltransferase: fmt (KUV46_09365), KUV46_14850.
Tetrahydrofolate <=> 5,10-Methenyltetrahydrofolate. 5'-Phosphoribosylglycinamide + 5,10-Methenyltetrahydrofolate + H2O <=> 5'-Phosphoribosyl-N-formylglycinamide + Tetrahydrofolate (R04326, EC 2.1.2.2). Catalysed by phosphoribosylglycinamide formyltransferase 1: purN.
Folate <=> Tetrahydrofolate. Tetrahydrofolate + 2 NADP+ <=> Folate + 2 NADPH + 2 H+ (R00940, EC 1.5.1.3). Catalysed by dihydrofolate reductase: KUV46_02720.
Dihydrofolate <=> Folate. Dihydrofolate + NADP+ <=> Folate + NADPH + H+ (R02236, EC 1.5.1.3). Catalysed by dihydrofolate reductase: KUV46_02720.
Thiosulfate <=> Sulfite. Thiosulfate + Cyanide ion <=> Sulfite + Thiocyanate (R01931, EC 2.8.1.1). Catalysed by thiosulfate/3-mercaptopyruvate sulfurtransferase: KUV46_13105.
AMP <=> Adenine. AMP + H2O <=> Adenine + D-Ribose 5-phosphate (R00182, EC 3.2.2.4). Catalysed by AMP nucleosidase: KUV46_06950.
Adenosine <=> Adenine. Adenosine + Orthophosphate <=> Adenine + alpha-D-Ribose 1-phosphate (R01561, EC 2.4.2.1). Catalysed by purine-nucleoside/S-methyl-5'-thioadenosine phosphorylase / adenosine deaminase: pgeF.
AMP <=> Adenine. AMP + Diphosphate <=> Adenine + 5-Phospho-alpha-D-ribose 1-diphosphate (R00190, EC 2.4.2.7). Catalysed by adenine phosphoribosyltransferase: KUV46_01865.
ATP <=> AMP. ATP + H2O <=> AMP + Diphosphate (R00087, EC 3.6.1.9). Catalysed by nucleoside triphosphate diphosphatase: mazG.
dATP <=> dADP. dATP + Pyruvate <=> dADP + Phosphoenolpyruvate (R01138, EC 2.7.1.40). Catalysed by pyruvate kinase: pyk.
dADP <=> dAMP. ATP + dAMP <=> ADP + dADP (R01547, EC 2.7.4.3). Catalysed by adenylate kinase: KUV46_00195.
dAMP <=> Deoxyadenosine. dAMP + H2O <=> Deoxyadenosine + Orthophosphate (R02088, EC 3.1.3.5, 3.1.3.89). Catalysed by 5'/3'-nucleotidase: surE; 5'-nucleotidase: KUV46_09680.
L-Methionine <=> Methanethiol. L-Methionine + H2O <=> Methanethiol + Ammonia + 2-Oxobutanoate (R00654, EC 4.4.1.11). Catalysed by methionine-gamma-lyase: KUV46_15335.
L-Methionine <=> L-Methionine S-oxide. L-Methionine + Thioredoxin disulfide + H2O <=> L-Methionine S-oxide + Thioredoxin (R02025, EC 1.8.4.14). Catalysed by L-methionine (R)-S-oxide reductase: KUV46_01580.
Cob(I)yrinate a,c diamide <=> Adenosyl cobyrinate a,c diamide. Cob(I)yrinate a,c diamide + ATP <=> Adenosyl cobyrinate a,c diamide + Triphosphate (R05220, EC 2.5.1.17). Catalysed by cob(I)alamin adenosyltransferase: KUV46_04885.
1-(5'-Phosphoribosyl)-5-amino-4-imidazolecarboxamide <=> 5-Amino-4-imidazolecarboxyamide. 1-(5'-Phosphoribosyl)-5-amino-4-imidazolecarboxamide + Diphosphate <=> 5-Amino-4-imidazolecarboxyamide + 5-Phospho-alpha-D-ribose 1-diphosphate (R04378, EC 2.4.2.7). Catalysed by adenine phosphoribosyltransferase: KUV46_01865.
Hypoxanthine <=> Adenine. Adenine + H2O <=> Hypoxanthine + Ammonia (R01244, EC 3.5.4.2). Catalysed by adenine deaminase: KUV46_09025.
IMP <=> Hypoxanthine. IMP + Diphosphate <=> Hypoxanthine + 5-Phospho-alpha-D-ribose 1-diphosphate (R01132, EC 2.4.2.8). Catalysed by hypoxanthine phosphoribosyltransferase: KUV46_05485.
Dimethylallyl diphosphate <=> tRNA containing 6-isopentenyladenosine. Dimethylallyl diphosphate + tRNA adenine <=> Diphosphate + tRNA containing 6-isopentenyladenosine (R01122, EC 2.5.1.75). Catalysed by tRNA dimethylallyltransferase: miaA (KUV46_02655).
3-Methyl-2-oxobutanoic acid <=> L-Valine. L-Valine + H2O + NAD+ <=> 3-Methyl-2-oxobutanoic acid + Ammonia + NADH + H+ (R01434, EC 1.4.1.9). Catalysed by leucine dehydrogenase: KUV46_12895.
(S)-3-Methyl-2-oxopentanoic acid <=> L-Isoleucine. L-Isoleucine + NAD+ + H2O <=> (S)-3-Methyl-2-oxopentanoic acid + Ammonia + NADH + H+ (R02196, EC 1.4.1.9). Catalysed by leucine dehydrogenase: KUV46_12895.
D-Fructose <=> D-Fructose 6-phosphate. ATP + D-Fructose <=> ADP + D-Fructose 6-phosphate (R00760, EC 2.7.1.4). Catalysed by fructokinase: KUV46_10330.
D-Fructose 1-phosphate <=> Glycerone phosphate. D-Fructose 1-phosphate <=> Glycerone phosphate + D-Glyceraldehyde (R02568, EC 4.1.2.13). Catalysed by fructose-bisphosphate aldolase, class I: KUV46_05395.
D-Mannose <=> D-Mannose 6-phosphate. Protein N(pi)-phospho-L-histidine + D-Mannose <=> Protein histidine + D-Mannose 6-phosphate (R02630, EC 2.7.1.191). Catalysed by mannose PTS system EIIA component: KUV46_02960.
beta-D-Glucose <=> beta-D-Glucose 6-phosphate. ATP + beta-D-Glucose <=> ADP + beta-D-Glucose 6-phosphate (R01600, EC 2.7.1.2). Catalysed by glucokinase: KUV46_10615.
CTP <=> CMP. CTP + H2O <=> CMP + Diphosphate (R00515, EC 3.6.1.9, 3.6.1.-). Catalysed by nucleoside triphosphate diphosphatase: mazG; nucleoside triphosphate pyrophosphatase: KUV46_05800, KUV46_11810.
CMP <=> Cytidine. CMP + H2O <=> Cytidine + Orthophosphate (R00511, EC 3.1.3.5). Catalysed by 5'/3'-nucleotidase: surE.
Cytidine <=> Uridine. Cytidine + H2O <=> Uridine + Ammonia (R01878, EC 3.5.4.5). Catalysed by cytidine deaminase: KUV46_00310.
Uracil <=> Cytosine. Cytosine + H2O <=> Uracil + Ammonia (R00974, EC 3.5.4.1). Catalysed by cytosine/creatinine deaminase: KUV46_15865.
CMP <=> Cytidine. ATP + Cytidine <=> ADP + CMP (R00513, EC 2.7.1.48). Catalysed by uridine kinase: udk (KUV46_07105).
CMP <=> Cytidine. UTP + Cytidine <=> UDP + CMP (R00516). Catalysed by uridine kinase: udk.
CMP <=> Cytidine. GTP + Cytidine <=> GDP + CMP (R00517, EC 2.7.1.48). Catalysed by uridine kinase: udk.
CMP <=> Cytidine. dATP + Cytidine <=> dADP + CMP (R01548). Catalysed by uridine kinase: udk.
CMP <=> Cytidine. dGTP + Cytidine <=> dGDP + CMP (R02091). Catalysed by uridine kinase: udk.
CMP <=> Cytidine. dCTP + Cytidine <=> dCDP + CMP (R02371). Catalysed by uridine kinase: udk.
CMP <=> Cytidine. dUTP + Cytidine <=> dUDP + CMP (R02372). Catalysed by uridine kinase: udk.
CDP <=> CMP. ATP + CMP <=> ADP + CDP (R00512, EC 2.7.4.25). Catalysed by CMP/dCMP kinase: cmk (KUV46_07020).
dCTP <=> dUTP. dCTP + H2O <=> dUTP + Ammonia (R02325, EC 3.5.4.13). Catalysed by dCTP deaminase: KUV46_07520.
dUDP <=> dUMP. ATP + dUMP <=> ADP + dUDP (R02098, EC 2.7.4.9). Catalysed by dTMP kinase: tmk.
D-Lysine <=> 6-Amino-2-oxohexanoate. D-Lysine + 2-Oxo acid <=> 6-Amino-2-oxohexanoate + D-Amino acid (R02851, EC 2.6.1.21). Catalysed by D-alanine transaminase: KUV46_08225.
L-Serine <=> Dehydroalanine. L-Serine <=> Dehydroalanine + H2O (R00590, EC 4.3.1.17). Catalysed by L-serine dehydratase: KUV46_12190.
L-Serine <=> 5,10-Methylenetetrahydromethanopterin. L-Serine + 5,6,7,8-Tetrahydromethanopterin <=> 5,10-Methylenetetrahydromethanopterin + Glycine + H2O (R09099, EC 2.1.2.1). Catalysed by glycine hydroxymethyltransferase: KUV46_13220.
D-Glycerate <=> 2-Hydroxy-3-oxopropanoate. D-Glycerate + NAD+ <=> 2-Hydroxy-3-oxopropanoate + NADH + H+ (R01745, EC 1.1.1.60). Catalysed by 2-hydroxy-3-oxopropionate reductase: KUV46_12745.
D-Glycerate <=> 2-Hydroxy-3-oxopropanoate. D-Glycerate + NADP+ <=> 2-Hydroxy-3-oxopropanoate + NADPH + H+ (R01747, EC 1.1.1.60). Catalysed by 2-hydroxy-3-oxopropionate reductase: KUV46_12745.
N-Acetyl-D-glucosamine <=> N-Acetyl-alpha-D-glucosamine 1-phosphate. N-Acetyl-D-glucosamine + ATP <=> N-Acetyl-alpha-D-glucosamine 1-phosphate + ADP (R08968, EC 2.7.1.162, 2.7.1.-). Catalysed by N-acetylmuramate 1-kinase: KUV46_06385.
Chitobiose <=> N-Acetyl-D-glucosamine. Chitobiose + H2O <=> 2 N-Acetyl-D-glucosamine (R00022, EC 3.2.1.52). Catalysed by beta-N-acetylhexosaminidase: nagZ (KUV46_14235).
Uroporphyrinogen I <=> Coproporphyrinogen I. Uroporphyrinogen I <=> Coproporphyrinogen I + 4 CO2 (R04972, EC 4.1.1.37). Catalysed by uroporphyrinogen decarboxylase: hemE.
Heme <=> Heme O. Heme + H2O + trans,trans-Farnesyl diphosphate <=> Heme O + Diphosphate (R07411, EC 2.5.1.141). Catalysed by heme o synthase: cyoE (KUV46_14060).
Heme O <=> Heme A. Heme O + H2O + 2 Acceptor <=> Heme A + 2 Reduced acceptor (R07412, EC 1.17.99.9). Catalysed by heme a synthase: KUV46_13830.
Hydroxyproline <=> L-1-Pyrroline-3-hydroxy-5-carboxylate. Hydroxyproline + NAD+ <=> L-1-Pyrroline-3-hydroxy-5-carboxylate + NADH + H+ (R03291, EC 1.5.1.2). Catalysed by pyrroline-5-carboxylate reductase: proC.
Hydroxyproline <=> L-1-Pyrroline-3-hydroxy-5-carboxylate. Hydroxyproline + NADP+ <=> L-1-Pyrroline-3-hydroxy-5-carboxylate + NADPH + H+ (R03293, EC 1.5.1.2). Catalysed by pyrroline-5-carboxylate reductase: proC.
alpha-D-Ribose 1-phosphate <=> D-Ribose 5-phosphate (R01057, EC 5.4.2.2). Catalysed by phosphomannomutase / phosphoglucomutase: KUV46_05685.
UMP <=> UTP. UTP + H2O <=> UMP + Diphosphate (R00662, EC 3.6.1.9, 3.6.1.-). Catalysed by nucleoside triphosphate diphosphatase: mazG; nucleoside triphosphate pyrophosphatase: KUV46_05800, KUV46_11810.
UMP <=> Uridine. UMP + H2O <=> Uridine + Orthophosphate (R00963, EC 3.1.3.5). Catalysed by 5'/3'-nucleotidase: surE.
UMP <=> Uridine. UTP + Uridine <=> UDP + UMP (R00967). Catalysed by uridine kinase: udk.
UMP <=> Uridine. GTP + Uridine <=> GDP + UMP (R00968, EC 2.7.1.48). Catalysed by uridine kinase: udk.
UMP <=> Uridine. ITP + Uridine <=> IDP + UMP (R00970). Catalysed by uridine kinase: udk.
UMP <=> Uridine. dGTP + Uridine <=> dGDP + UMP (R01880). Catalysed by uridine kinase: udk.
UMP <=> Uridine. dTTP + Uridine <=> dTDP + UMP (R02097). Catalysed by uridine kinase: udk.
UMP <=> Uridine. dCTP + Uridine <=> dCDP + UMP (R02327). Catalysed by uridine kinase: udk.
UMP <=> Uridine. dUTP + Uridine <=> dUDP + UMP (R02332). Catalysed by uridine kinase: udk.
Thiamin diphosphate <=> Thiamin triphosphate. Thiamin diphosphate + ADP <=> Thiamin triphosphate + AMP (R11319, EC 2.7.4.3). Catalysed by adenylate kinase: KUV46_00195.
Inositol 1-phosphate <=> myo-Inositol. Inositol 1-phosphate + H2O <=> myo-Inositol + Orthophosphate (R01185, EC 3.1.3.25). Catalysed by myo-inositol-1(or 4)-monophosphatase: KUV46_05365, KUV46_14125.
Triacylated phosphatidyl-myo-inositol monomannoside <=> Triacylated phosphatidyl-myo-inositol dimannoside. GDP-D-mannose + Triacylated phosphatidyl-myo-inositol monomannoside <=> GDP + Triacylated phosphatidyl-myo-inositol dimannoside (R12041, EC 2.4.1.346). Catalysed by phosphatidyl-myo-inositol dimannoside synthase: KUV46_12025.
Phosphatidyl-myo-inositol monomannoside <=> Phosphatidyl-myo-inositol dimannoside. GDP-D-mannose + Phosphatidyl-myo-inositol monomannoside <=> GDP + Phosphatidyl-myo-inositol dimannoside (R12040, EC 2.4.1.346). Catalysed by phosphatidyl-myo-inositol dimannoside synthase: KUV46_12025.
2-Polyprenyl-6-methoxyphenol <=> 2-Polyprenyl-6-methoxy-1,4-benzoquinone. 2-Polyprenyl-6-methoxyphenol + Oxygen <=> 2-Polyprenyl-6-methoxy-1,4-benzoquinone + H2O (R08773, EC 1.14.13.-). Catalysed by 2-octaprenyl-6-methoxyphenol hydroxylase: KUV46_06185.
2-Polyprenyl-6-methoxy-1,4-benzoquinone <=> 2-Polyprenyl-3-methyl-6-methoxy-1,4-benzoquinone. 2-Polyprenyl-6-methoxy-1,4-benzoquinone + S-Adenosyl-L-methionine <=> 2-Polyprenyl-3-methyl-6-methoxy-1,4-benzoquinone + S-Adenosyl-L-homocysteine (R08774). Catalysed by demethylmenaquinone methyltransferase / 2-methoxy-6-polyprenyl-1,4-benzoquinol methylase: ubiE.
Links Ubiquinol and Ubiquinone. 2 Ubiquinol + Oxygen + 4 H+ <=> 2 Ubiquinone + 2 H2O + 4 H+ (R11325, EC 7.1.1.7). Catalysed by cytochrome bd ubiquinol oxidase subunit I: KUV46_09965; cytochrome bd ubiquinol oxidase subunit II: cydB (KUV46_09970).
meso-2,6-Diaminoheptanedioate <=> UDP-N-acetylmuramoyl-L-alanyl-gamma-D-glutamyl-meso-2,6-diaminopimelate. ATP + UDP-N-acetylmuramoyl-L-alanyl-D-glutamate + meso-2,6-Diaminoheptanedioate <=> ADP + Orthophosphate + UDP-N-acetylmuramoyl-L-alanyl-gamma-D-glutamyl-meso-2,6-diaminopimelate (R02788, EC 6.3.2.13). Catalysed by UDP-N-acetylmuramoyl-L-alanyl-D-glutamate--2,6-diaminopimelate ligase: KUV46_02170.
UDP-N-acetylmuramoyl-L-alanyl-gamma-D-glutamyl-meso-2,6-diaminopimelate <=> UDP-N-acetylmuramoyl-L-alanyl-D-glutamyl-6-carboxy-L-lysyl-D-alanyl-D-alanine. ATP + UDP-N-acetylmuramoyl-L-alanyl-gamma-D-glutamyl-meso-2,6-diaminopimelate + D-Alanyl-D-alanine <=> ADP + Orthophosphate + UDP-N-acetylmuramoyl-L-alanyl-D-glutamyl-6-carboxy-L-lysyl-D-alanyl-D-alanine (R04617, EC 6.3.2.10). Catalysed by UDP-N-acetylmuramoyl-tripeptide--D-alanyl-D-alanine ligase: KUV46_02165.
UDP-N-acetylmuramoyl-L-alanyl-D-glutamyl-6-carboxy-L-lysyl-D-alanyl-D-alanine <=> Undecaprenyl-diphospho-N-acetylmuramoyl-L-alanyl-D-glutamyl-meso-2,6-diaminopimeloyl-D-alanyl-D-alanine. UDP-N-acetylmuramoyl-L-alanyl-D-glutamyl-6-carboxy-L-lysyl-D-alanyl-D-alanine + di-trans,poly-cis-Undecaprenyl phosphate <=> UMP + Undecaprenyl-diphospho-N-acetylmuramoyl-L-alanyl-D-glutamyl-meso-2,6-diaminopimeloyl-D-alanyl-D-alanine (R05630, EC 2.7.8.13). Catalysed by phospho-N-acetylmuramoyl-pentapeptide-transferase: mraY (KUV46_02160).
Undecaprenyl-diphospho-N-acetylmuramoyl-L-alanyl-D-glutamyl-meso-2,6-diaminopimeloyl-D-alanyl-D-alanine <=> Undecaprenyl-diphospho-N-acetylmuramoyl-(N-acetylglucosamine)-L-alanyl-D-glutamyl-meso-2,6-diaminopimeloyl-D-alanyl-D-alanine. Undecaprenyl-diphospho-N-acetylmuramoyl-L-alanyl-D-glutamyl-meso-2,6-diaminopimeloyl-D-alanyl-D-alanine + UDP-N-acetyl-alpha-D-glucosamine <=> Undecaprenyl-diphospho-N-acetylmuramoyl-(N-acetylglucosamine)-L-alanyl-D-glutamyl-meso-2,6-diaminopimeloyl-D-alanyl-D-alanine + UDP (R05032, EC 2.4.1.227). Catalysed by UDP-N-acetylglucosamine--N-acetylmuramyl-(pentapeptide) pyrophosphoryl-undecaprenol N-acetylglucosamine transferase: murG (KUV46_02145).
UDP-glucose <=> D-Glucose 1-phosphate. UDP-glucose + H2O <=> UMP + D-Glucose 1-phosphate (R00287, EC 3.6.1.9). Catalysed by nucleoside triphosphate diphosphatase: mazG.
Sucrose <=> D-Glucose + D-Fructose. Sucrose + H2O <=> D-Fructose + D-Glucose (R00801, EC 3.2.1.20). Catalysed by alpha-glucosidase: KUV46_10860.
UDP-glucose <=> alpha,alpha'-Trehalose 6-phosphate. UDP-glucose + alpha-D-Glucose 6-phosphate <=> UDP + alpha,alpha'-Trehalose 6-phosphate (R02737, EC 2.4.1.15). Catalysed by trehalose 6-phosphate synthase: KUV46_01550.
alpha,alpha'-Trehalose 6-phosphate <=> alpha,alpha-Trehalose. alpha,alpha'-Trehalose 6-phosphate + H2O <=> alpha,alpha-Trehalose + Orthophosphate (R02778, EC 3.1.3.12). Catalysed by trehalose 6-phosphate phosphatase: otsB (KUV46_01555).
Cellulose <=> Cellodextrin. Cellulose + H2O <=> Cellulose + Cellodextrin (R11307, EC 3.2.1.4). Catalysed by endoglucanase: KUV46_06595.
Cellodextrin <=> Cellobiose (R11308, EC 3.2.1.4). Catalysed by endoglucanase: KUV46_06595.
D-Glucuronolactone <=> D-Glucarate. D-Glucuronolactone + NAD+ + 2 H2O <=> D-Glucarate + NADH + H+ (R02957, EC 1.2.1.3). Catalysed by aldehyde dehydrogenase (NAD+): KUV46_03595.
2,5-Dioxopentanoate <=> 2-Oxoglutarate. 2,5-Dioxopentanoate + NAD+ + H2O <=> 2-Oxoglutarate + NADH + H+ (R11768, EC 1.2.1.-). Catalysed by alpha-ketoglutaric semialdehyde dehydrogenase: KUV46_07660.
O-Succinyl-L-homoserine <=> L-Homocysteine. O-Succinyl-L-homoserine + Hydrogen sulfide <=> L-Homocysteine + Succinate (R01288, EC 2.5.1.-). Catalysed by O-succinylhomoserine sulfhydrylase: metZ (KUV46_07525).
Indole-3-acetaldehyde <=> Indole-3-acetate. Indole-3-acetaldehyde + NAD+ + H2O <=> Indole-3-acetate + NADH + H+ (R02678, EC 1.2.1.3). Catalysed by aldehyde dehydrogenase (NAD+): KUV46_03595.
(Indol-3-yl)acetamide <=> Indole-3-acetate. (Indol-3-yl)acetamide + H2O <=> Indole-3-acetate + Ammonia (R03096, EC 3.5.1.4). Catalysed by amidase: KUV46_15215.
L-Formylkynurenine <=> Formylanthranilate. L-Formylkynurenine + H2O <=> Formylanthranilate + L-Alanine (R03936, EC 3.7.1.3). Catalysed by kynureninase: KUV46_03865.
Anthranilate <=> L-Kynurenine. L-Kynurenine + H2O <=> Anthranilate + L-Alanine (R00987, EC 3.7.1.3). Catalysed by kynureninase: KUV46_03865.
3-Hydroxyanthranilate <=> Cinnavalininate. 2 3-Hydroxyanthranilate + 4 Oxygen <=> Cinnavalininate + 2 Superoxide + 2 Hydrogen peroxide + 2 H+ (R02670, EC 1.11.1.21, 1.11.1.6). Catalysed by catalase: KUV46_01370; catalase-peroxidase: katG.
Nicotinate D-ribonucleotide <=> Deamino-NAD+. Deamino-NAD+ + H2O <=> AMP + Nicotinate D-ribonucleotide (R03004, EC 3.6.1.22, 3.6.1.9). Catalysed by NAD+ diphosphatase: nudC (KUV46_08375); nucleoside triphosphate diphosphatase: mazG.
Nicotinate D-ribonucleotide <=> Nicotinate D-ribonucleoside. Nicotinate D-ribonucleotide + H2O <=> Nicotinate D-ribonucleoside + Orthophosphate (R03346, EC 3.1.3.5). Catalysed by 5'/3'-nucleotidase: surE.
NAD+ <=> NADP+. ATP + NAD+ <=> ADP + NADP+ (R00104, EC 2.7.1.23). Catalysed by NAD+ kinase: KUV46_13235.
NAD+ <=> Nicotinamide. NAD+ + Histone N6-acetyl-L-lysine + H2O <=> Nicotinamide + Histone-L-lysine + O-Acetyl-ADP-ribose + H+ (R10633, EC 2.3.1.286). Catalysed by NAD-dependent protein deacetylase/lipoamidase: KUV46_04910.
NAD+ <=> Nicotinamide. NAD+ + Protein N6-acetyl-L-lysine + H2O <=> Nicotinamide + Protein lysine + O-Acetyl-ADP-ribose + H+ (R10634, EC 2.3.1.286). Catalysed by NAD-dependent protein deacetylase/lipoamidase: KUV46_04910.
NAD+ <=> NADP+. NADPH + NAD+ + H+ <=> NADP+ + NADH + H+ (R13176, EC 7.1.1.1). Catalysed by proton-translocating NAD(P)+ transhydrogenase subunit alpha: KUV46_00505, KUV46_00510; proton-translocating NAD(P)+ transhydrogenase subunit beta: KUV46_00515.
